Carbon metabolism - Shewanella aestuarii
KEGG pathway saes01200
Organism: Shewanella aestuarii (Prokaryotes > Bacteria > other Gammaproteobacteria > Shewanella)
Genes are placed on KEGG's reference pathway by orthology. The organism may not use every step.
Class: Pathway map

Carbon metabolism is the most basic aspect of life. This map presents an overall view of central carbon metabolism, where the number of carbons is shown for each compound denoted by a circle, excluding a cofactor (CoA, CoM, THF, or THMPT) that is replaced by an asterisk. The map contains carbon utilization pathways of glycolysis (map00010), pentose phosphate pathway (map00030), and citrate cycle (map00020), and six known carbon fixation pathways (map00710 and map00720) as well as some pathways of methane metabolism (map00680). The six carbon fixation pathways are: (1) reductive pentose phosphate cycle (Calvin cycle) in plants and cyanobacteria that perform oxygenic photosynthesis, (2) reductive citrate cycle in photosynthetic green sulfur bacteria and some chemolithoautotrophs, (3) 3-hydroxypropionate bi-cycle in photosynthetic green nonsulfur bacteria, two variants of 4-hydroxybutyrate pathways in Crenarchaeota called (4) hydroxypropionate-hydroxybutyrate cycle and (5) dicarboxylate-hydroxybutyrate cycle, and (6) reductive acetyl-CoA pathway in methanogenic bacteria.

## Citrate cycle (TCA cycle, Krebs cycle) (module M00009, complete in this genome)
Step 1: Acetyl-CoA + Oxaloacetate <=> Citrate. Citrate + CoA <=> Acetyl-CoA + H2O + Oxaloacetate (R00351, EC 2.3.3.1, 2.3.3.5). Catalysed by citrate synthase: HBH39_10070; 2-methylcitrate synthase: prpC (HBH39_08130).
Step 2: Citrate => Isocitrate. Citrate <=> cis-Aconitate + H2O (R01325, EC 4.2.1.3). Catalysed by aconitate hydratase 2 / 2-methylisocitrate dehydratase: acnB (HBH39_01600). Then: Isocitrate <=> cis-Aconitate + H2O (R01900, EC 4.2.1.3). Catalysed by aconitate hydratase 2 / 2-methylisocitrate dehydratase: acnB. Alternatively: Citrate <=> Isocitrate (R01324, EC 4.2.1.3). Catalysed by aconitate hydratase 2 / 2-methylisocitrate dehydratase: acnB.
Step 3: Isocitrate => 2-Oxoglutarate. Isocitrate + NADP+ <=> Oxalosuccinate + NADPH + H+ (R01899, EC 1.1.1.42). Catalysed by isocitrate dehydrogenase: HBH39_09955. Then: Oxalosuccinate <=> 2-Oxoglutarate + CO2 (R00268, EC 1.1.1.42). Catalysed by isocitrate dehydrogenase: HBH39_09955. Alternatively: Isocitrate + NADP+ <=> 2-Oxoglutarate + CO2 + NADPH + H+ (R00267, EC 1.1.1.42). Catalysed by isocitrate dehydrogenase: HBH39_09955. Alternatively: Isocitrate + NAD+ <=> 2-Oxoglutarate + CO2 + NADH + H+ (R00709, EC 1.1.1.41). Catalysed by isocitrate dehydrogenase (NAD+): HBH39_05560.
Step 4: 2-Oxoglutarate + Enzyme N6-(lipoyl)lysine => [Dihydrolipoyllysine-residue succinyltransferase] S-succinyldihydrolipoyllysine. 2-Oxoglutarate + Thiamin diphosphate <=> 3-Carboxy-1-hydroxypropyl-ThPP + CO2 (R00621, EC 1.2.4.2). Catalysed by 2-oxoglutarate dehydrogenase E1 component: sucA (HBH39_10045). Then: 3-Carboxy-1-hydroxypropyl-ThPP + Enzyme N6-(lipoyl)lysine <=> [Dihydrolipoyllysine-residue succinyltransferase] S-succinyldihydrolipoyllysine + Thiamin diphosphate (R03316, EC 1.2.4.2). Catalysed by 2-oxoglutarate dehydrogenase E1 component: sucA. Alternatively: 2-Oxoglutarate + Enzyme N6-(lipoyl)lysine <=> [Dihydrolipoyllysine-residue succinyltransferase] S-succinyldihydrolipoyllysine + CO2 (R01700, EC 1.2.4.2). Catalysed by 2-oxoglutarate dehydrogenase E1 component: sucA.
Step 5: [Dihydrolipoyllysine-residue succinyltransferase] S-succinyldihydrolipoyllysine => Succinyl-CoA + Enzyme N6-(dihydrolipoyl)lysine. Succinyl-CoA + Enzyme N6-(dihydrolipoyl)lysine <=> CoA + [Dihydrolipoyllysine-residue succinyltransferase] S-succinyldihydrolipoyllysine (R02570, EC 2.3.1.61). Catalysed by 2-oxoglutarate dehydrogenase E2 component (dihydrolipoamide succinyltransferase): odhB (HBH39_10040).
Step 6: Enzyme N6-(dihydrolipoyl)lysine => Enzyme N6-(lipoyl)lysine. Enzyme N6-(dihydrolipoyl)lysine + NAD+ <=> Enzyme N6-(lipoyl)lysine + NADH + H+ (R07618, EC 1.8.1.4). Catalysed by dihydrolipoyl dehydrogenase: lpdA (HBH39_01580).
Step 7: Succinyl-CoA <=> Succinate. ATP + Succinate + CoA <=> ADP + Orthophosphate + Succinyl-CoA (R00405, EC 6.2.1.5). Catalysed by succinyl-CoA synthetase alpha subunit: sucD (HBH39_10030); succinyl-CoA synthetase beta subunit: sucC (HBH39_10035).
Step 8: Succinate <=> Fumarate. Quinone + Succinate <=> Hydroquinone + Fumarate (R02164, EC 1.3.5.1). Catalysed by succinate dehydrogenase flavoprotein subunit: sdhA (HBH39_10055); succinate dehydrogenase iron-sulfur subunit: HBH39_10050; succinate dehydrogenase cytochrome b subunit: sdhC (HBH39_10065); succinate dehydrogenase membrane anchor subunit: sdhD (HBH39_10060).
Step 9: Fumarate <=> (S)-Malate. (S)-Malate <=> Fumarate + H2O (R01082, EC 4.2.1.2). Catalysed by fumarate hydratase, class I: HBH39_08560.
Step 10: (S)-Malate <=> Oxaloacetate. (S)-Malate + NAD+ <=> Oxaloacetate + NADH + H+ (R00342, EC 1.1.1.37). Catalysed by malate dehydrogenase: mdh (HBH39_03695).

## Glycolysis, core module involving three-carbon compounds (module M00002, complete in this genome)
Step 1: Glycerone phosphate <=> D-Glyceraldehyde 3-phosphate. D-Glyceraldehyde 3-phosphate <=> Glycerone phosphate (R01015, EC 5.3.1.1). Catalysed by triosephosphate isomerase (TIM): HBH39_04110.
Step 2: D-Glyceraldehyde 3-phosphate <=> 3-Phospho-D-glyceroyl phosphate. D-Glyceraldehyde 3-phosphate + Orthophosphate + NAD+ <=> 3-Phospho-D-glyceroyl phosphate + NADH + H+ (R01061, EC 1.2.1.12). Catalysed by glyceraldehyde 3-phosphate dehydrogenase (phosphorylating): gap (HBH39_07970), HBH39_07980.
Step 3: 3-Phospho-D-glyceroyl phosphate <=> 3-Phospho-D-glycerate. ATP + 3-Phospho-D-glycerate <=> ADP + 3-Phospho-D-glyceroyl phosphate (R01512, EC 2.7.2.3). Catalysed by phosphoglycerate kinase: HBH39_14425.
Step 4: 3-Phospho-D-glycerate <=> 2-Phospho-D-glycerate. 2-Phospho-D-glycerate <=> 3-Phospho-D-glycerate (R01518, EC 5.4.2.12). Catalysed by 2,3-bisphosphoglycerate-independent phosphoglycerate mutase: HBH39_17250.
Step 5: 2-Phospho-D-glycerate <=> Phosphoenolpyruvate. 2-Phospho-D-glycerate <=> Phosphoenolpyruvate + H2O (R00658, EC 4.2.1.11). Catalysed by enolase 1/2/3: eno (HBH39_04385).
Step 6: Phosphoenolpyruvate => Pyruvate. ATP + Pyruvate <=> ADP + Phosphoenolpyruvate (R00200, EC 2.7.1.40). Catalysed by pyruvate kinase: pyk (HBH39_08515).

## Methylcitrate cycle (module M00982, complete in this genome)
Step 1: Oxaloacetate + Propanoyl-CoA <=> 2-Methylcitrate. 2-Methylcitrate + CoA <=> Propanoyl-CoA + Oxaloacetate + H2O (R00931, EC 2.3.3.5). Catalysed by 2-methylcitrate synthase: prpC.
Step 2: 2-Methylcitrate => 2-Methyl-trans-aconitate. 2-Methylcitrate <=> 2-Methyl-trans-aconitate + H2O (R11263, EC 4.2.1.117). Catalysed by 2-methylcitrate dehydratase (2-methyl-trans-aconitate forming): acnD (HBH39_08135).
Step 3: 2-Methyl-trans-aconitate <=> (Z)-But-2-ene-1,2,3-tricarboxylate (R11264, EC 5.3.3.-). Catalysed by 2-methylaconitate isomerase: prpF (HBH39_08140).
Step 4: (Z)-But-2-ene-1,2,3-tricarboxylate <=> (2S,3R)-3-Hydroxybutane-1,2,3-tricarboxylate. (2S,3R)-3-Hydroxybutane-1,2,3-tricarboxylate <=> (Z)-But-2-ene-1,2,3-tricarboxylate + H2O (R04425, EC 4.2.1.99). Catalysed by aconitate hydratase 2 / 2-methylisocitrate dehydratase: acnB.
Step 5: (2S,3R)-3-Hydroxybutane-1,2,3-tricarboxylate <=> Succinate. (2S,3R)-3-Hydroxybutane-1,2,3-tricarboxylate <=> Pyruvate + Succinate (R00409, EC 4.1.3.30). Catalysed by isocitrate/methylisocitrate lyase: aceA (HBH39_04695); methylisocitrate lyase: prpB (HBH39_08125).
Step 6: Succinate <=> Fumarate. Reaction R02164 (sdhA, HBH39_10050, sdhC, sdhD), as in step 8 of module M00009.
Step 7: Fumarate <=> (S)-Malate. Reaction R01082 (HBH39_08560), as in step 9 of module M00009.
Step 8: (S)-Malate <=> Oxaloacetate. Reaction R00342 (mdh), as in step 10 of module M00009.

## Pentose phosphate pathway, oxidative phase, glucose-6P => ribulose-5P (module M00006, complete in this genome)
Step 1: beta-D-Glucose 6-phosphate => D-Glucono-1,5-lactone 6-phosphate. beta-D-Glucose 6-phosphate + NADP+ <=> D-Glucono-1,5-lactone 6-phosphate + NADPH + H+ (R02736, EC 1.1.1.363, 1.1.1.49). Catalysed by glucose-6-phosphate 1-dehydrogenase: zwf (HBH39_08525). Alternatively: beta-D-Glucose 6-phosphate + NAD+ <=> D-Glucono-1,5-lactone 6-phosphate + NADH + H+ (R10907, EC 1.1.1.363). Catalysed by glucose-6-phosphate 1-dehydrogenase: zwf.
Step 2: D-Glucono-1,5-lactone 6-phosphate => 6-Phospho-D-gluconate. D-Glucono-1,5-lactone 6-phosphate + H2O <=> 6-Phospho-D-gluconate (R02035, EC 3.1.1.31). Catalysed by 6-phosphogluconolactonase: pgl (HBH39_08530).
Step 3: 6-Phospho-D-gluconate => D-Ribulose 5-phosphate. 6-Phospho-D-gluconate + NADP+ <=> D-Ribulose 5-phosphate + CO2 + NADPH + H+ (R01528, EC 1.1.1.44). Catalysed by 6-phosphogluconate dehydrogenase: gndA (HBH39_05750). Alternatively: 6-Phospho-D-gluconate + NAD+ <=> D-Ribulose 5-phosphate + CO2 + NADH + H+ (R10221, EC 1.1.1.343). Catalysed by 6-phosphogluconate dehydrogenase: gndA.

## Pentose phosphate pathway, non-oxidative phase, fructose-6P => ribose-5P (module M00007, complete in this genome)
Step 1: D-Fructose 6-phosphate + D-Glyceraldehyde 3-phosphate <=> D-Erythrose 4-phosphate + D-Xylulose 5-phosphate (R01067, EC 2.2.1.1). Catalysed by transketolase: tkt (HBH39_14435).
Step 2: D-Erythrose 4-phosphate + D-Fructose 6-phosphate <=> Sedoheptulose 7-phosphate + D-Glyceraldehyde 3-phosphate. Sedoheptulose 7-phosphate + D-Glyceraldehyde 3-phosphate <=> D-Erythrose 4-phosphate + D-Fructose 6-phosphate (R08575, EC 2.2.1.2). Catalysed by transaldolase: tal (HBH39_12555).
Step 3: Sedoheptulose 7-phosphate + D-Glyceraldehyde 3-phosphate <=> D-Ribose 5-phosphate + D-Xylulose 5-phosphate (R01641, EC 2.2.1.1). Catalysed by transketolase: tkt.
Step 4: D-Xylulose 5-phosphate <=> D-Ribulose 5-phosphate. D-Ribulose 5-phosphate <=> D-Xylulose 5-phosphate (R01529, EC 5.1.3.1). Catalysed by ribulose-phosphate 3-epimerase: rpe (HBH39_16170).
Step 5: D-Ribulose 5-phosphate <=> D-Ribose 5-phosphate. D-Ribose 5-phosphate <=> D-Ribulose 5-phosphate (R01056, EC 5.3.1.6). Catalysed by ribose 5-phosphate isomerase A: rpiA (HBH39_13770).

## Glyoxylate cycle (module M00012, complete in this genome)
Step 1: Acetyl-CoA + Oxaloacetate <=> Citrate. Reaction R00351 (HBH39_10070, prpC), as in step 1 of module M00009.
Step 2: Citrate => cis-Aconitate. Reaction R01325 (acnB), as in step 2 of module M00009.
Step 3: cis-Aconitate => Isocitrate. Reaction R01900 (acnB), as in step 2 of module M00009.
Step 4: Isocitrate => Glyoxylate. Isocitrate <=> Succinate + Glyoxylate (R00479, EC 4.1.3.1). Catalysed by isocitrate/methylisocitrate lyase: aceA.
Step 5: Acetyl-CoA + Glyoxylate <=> (S)-Malate. (S)-Malate + CoA <=> Acetyl-CoA + H2O + Glyoxylate (R00472, EC 2.3.3.9). Catalysed by malate synthase: HBH39_04690.
Step 6: (S)-Malate <=> Oxaloacetate. Reaction R00342 (mdh), as in step 10 of module M00009.

## Entner-Doudoroff pathway, glucose-6P => glyceraldehyde-3P + pyruvate (module M00008, complete in this genome)
Step 1: beta-D-Glucose 6-phosphate => D-Glucono-1,5-lactone 6-phosphate. Reaction R02736 (zwf), as in step 1 of module M00006.
Step 2: D-Glucono-1,5-lactone 6-phosphate => 6-Phospho-D-gluconate. Reaction R02035 (pgl), as in step 2 of module M00006.
Step 3: 6-Phospho-D-gluconate => 2-Dehydro-3-deoxy-6-phospho-D-gluconate. 6-Phospho-D-gluconate <=> 2-Dehydro-3-deoxy-6-phospho-D-gluconate + H2O (R02036, EC 4.2.1.12). Catalysed by phosphogluconate dehydratase: HBH39_08535.
Step 4: 2-Dehydro-3-deoxy-6-phospho-D-gluconate <=> D-Glyceraldehyde 3-phosphate + Pyruvate (R05605, EC 4.1.2.14). Catalysed by 2-dehydro-3-deoxyphosphogluconate aldolase / (4S)-4-hydroxy-2-oxoglutarate aldolase: HBH39_08540.

## Glycine cleavage system (module M00621, complete in this genome)
Step 1: Glycine + Lipoylprotein <=> [Protein]-S8-aminomethyldihydrolipoyllysine + CO2 (R03425, EC 1.4.4.2). Catalysed by glycine cleavage system P protein (glycine dehydrogenase): gcvP (HBH39_15110).
Step 2: [Protein]-S8-aminomethyldihydrolipoyllysine + Tetrahydrofolate <=> Dihydrolipoylprotein + 5,10-Methylenetetrahydrofolate + Ammonia (R04125, EC 2.1.2.10). Catalysed by glycine cleavage system T protein (aminomethyltransferase): gcvT (HBH39_15120).
Step 3: Dihydrolipoylprotein => Lipoylprotein. Dihydrolipoylprotein + NAD+ <=> Lipoylprotein + NADH + H+ (R03815, EC 1.8.1.4). Catalysed by dihydrolipoyl dehydrogenase: lpdA.
Step 4: From the substrate of step 2: Glycine + Tetrahydrofolate => Ammonia + 5,10-Methylenetetrahydrofolate. Glycine + Tetrahydrofolate + NAD+ <=> 5,10-Methylenetetrahydrofolate + Ammonia + CO2 + NADH + H+ (R01221, EC 1.4.1.27). Catalysed by glycine cleavage system P protein (glycine dehydrogenase): gcvP; dihydrolipoyl dehydrogenase: lpdA; glycine cleavage system T protein (aminomethyltransferase): gcvT; glycine cleavage system H protein: gcvH (HBH39_15115).

## Serine biosynthesis, glycerate-3P => serine (module M00020, complete in this genome)
Step 1: 3-Phospho-D-glycerate => 3-Phosphonooxypyruvate. 3-Phospho-D-glycerate + NAD+ <=> 3-Phosphonooxypyruvate + NADH + H+ (R01513, EC 1.1.1.95). Catalysed by D-3-phosphoglycerate dehydrogenase / 2-oxoglutarate reductase: serA (HBH39_02685).
Step 2: 3-Phosphonooxypyruvate => O-Phospho-L-serine. O-Phospho-L-serine + 2-Oxoglutarate <=> 3-Phosphonooxypyruvate + L-Glutamate (R04173, EC 2.6.1.52). Catalysed by phosphoserine aminotransferase: serC (HBH39_09115).
Step 3: O-Phospho-L-serine => L-Serine. O-Phospho-L-serine + H2O <=> L-Serine + Orthophosphate (R00582, EC 3.1.3.3). Catalysed by phosphoserine phosphatase: serB (HBH39_04220).

## Cysteine biosynthesis, serine => cysteine (module M00021, complete in this genome)
Step 1: L-Serine => O-Acetyl-L-serine. L-Serine + Acetyl-CoA <=> O-Acetyl-L-serine + CoA (R00586, EC 2.3.1.30). Catalysed by serine O-acetyltransferase: cysE (HBH39_06965).
Step 2: O-Acetyl-L-serine + Hydrogen sulfide => L-Cysteine. O-Acetyl-L-serine + Hydrogen sulfide <=> L-Cysteine + Acetate (R00897, EC 2.5.1.47). Catalysed by cysteine synthase: cysK (HBH39_06785), HBH39_08450.

## Phosphate acetyltransferase-acetate kinase pathway, acetyl-CoA => acetate (module M00579, complete in this genome)
Step 1: Acetyl-CoA <=> Acetyl phosphate. Acetyl-CoA + Orthophosphate <=> CoA + Acetyl phosphate (R00230, EC 2.3.1.8). Catalysed by phosphate acetyltransferase: pta (HBH39_06745).
Step 2: Acetyl phosphate <=> Acetate. ATP + Acetate <=> ADP + Acetyl phosphate (R00315, EC 2.7.2.1). Catalysed by acetate kinase: HBH39_06750.

## Reductive pentose phosphate cycle (Calvin cycle) (module M00165, partly present)
Step 1: CO2 + D-Ribulose 1,5-bisphosphate => 3-Phospho-D-glycerate. Reaction R00024. No gene is listed for this step.
Step 2: 3-Phospho-D-glycerate <=> 3-Phospho-D-glyceroyl phosphate. Reaction R01512 (HBH39_14425), as in step 3 of module M00002.
Step 3: 3-Phospho-D-glyceroyl phosphate <=> D-Glyceraldehyde 3-phosphate. Reaction R01061 (gap, HBH39_07980), as in step 2 of module M00002.
Step 4: D-Glyceraldehyde 3-phosphate <=> Glycerone phosphate. Reaction R01015 (HBH39_04110), as in step 1 of module M00002.
Step 5: D-Glyceraldehyde 3-phosphate + Glycerone phosphate <=> D-Fructose 1,6-bisphosphate. D-Fructose 1,6-bisphosphate <=> Glycerone phosphate + D-Glyceraldehyde 3-phosphate (R01068, EC 4.1.2.13). Catalysed by fructose-bisphosphate aldolase, class II: HBH39_14420.
Step 6: D-Fructose 1,6-bisphosphate => D-Fructose 6-phosphate. D-Fructose 1,6-bisphosphate + H2O <=> D-Fructose 6-phosphate + Orthophosphate (R00762, EC 3.1.3.11). Catalysed by fructose-1,6-bisphosphatase I: HBH39_02660.
Step 7: D-Fructose 6-phosphate + D-Glyceraldehyde 3-phosphate <=> D-Erythrose 4-phosphate + D-Xylulose 5-phosphate. Reaction R01067 (tkt), as in step 1 of module M00007.
Step 8: D-Erythrose 4-phosphate + Glycerone phosphate => Sedoheptulose 1,7-bisphosphate. Sedoheptulose 1,7-bisphosphate <=> Glycerone phosphate + D-Erythrose 4-phosphate (R01829, EC 4.1.2.13). Catalysed by fructose-bisphosphate aldolase, class II: HBH39_14420.
Step 9: From the product of step 7: D-Erythrose 4-phosphate + D-Fructose 6-phosphate <=> Sedoheptulose 7-phosphate + D-Glyceraldehyde 3-phosphate. Reaction R08575 (tal), as in step 2 of module M00007.
Step 10: From the product of step 8: Sedoheptulose 1,7-bisphosphate => Sedoheptulose 7-phosphate. Reaction R01845. No gene is listed for this step.
Step 11: Sedoheptulose 7-phosphate + D-Glyceraldehyde 3-phosphate <=> D-Ribose 5-phosphate + D-Xylulose 5-phosphate. Reaction R01641 (tkt), as in step 3 of module M00007.
Step 12: D-Ribose 5-phosphate <=> D-Ribulose 5-phosphate. Reaction R01056 (rpiA), as in step 5 of module M00007.
Step 13: From the product of step 11: D-Xylulose 5-phosphate <=> D-Ribulose 5-phosphate. Reaction R01529 (rpe), as in step 4 of module M00007.
Step 14: D-Ribulose 5-phosphate => D-Ribulose 1,5-bisphosphate. ATP + D-Ribulose 5-phosphate <=> ADP + D-Ribulose 1,5-bisphosphate (R01523, EC 2.7.1.19). Catalysed by phosphoribulokinase: HBH39_03210.

## Photorespiration (module M00532, partly present)
Step 1: D-Ribulose 1,5-bisphosphate => 2-Phosphoglycolate + 3-Phospho-D-glycerate. Reaction R03140. No gene is listed for this step.
Step 2: 2-Phosphoglycolate => Glycolate. Reaction R01334. No gene is listed for this step.
Step 3: Glycolate + Oxygen => Glyoxylate + Hydrogen peroxide. Reaction R00475. No gene is listed for this step.
Step 4: Hydrogen peroxide => Oxygen. 2 Hydrogen peroxide <=> Oxygen + 2 H2O (R00009, EC 1.11.1.6). Catalysed by catalase: HBH39_02710, HBH39_13290.
Step 5: From the product of step 3: Glyoxylate + L-Glutamate => 2-Oxoglutarate + Glycine. Glycine + 2-Oxoglutarate <=> Glyoxylate + L-Glutamate (R00372, EC 2.6.1.44). Catalysed by alanine-glyoxylate transaminase / serine-glyoxylate transaminase / serine-pyruvate transaminase: HBH39_15950.
  Alternative to step 5: Glyoxylate => Glycine. L-Alanine + Glyoxylate <=> Pyruvate + Glycine (R00369, EC 2.6.1.44). Catalysed by alanine-glyoxylate transaminase / serine-glyoxylate transaminase / serine-pyruvate transaminase: HBH39_15950.
Step 6: Glycine => L-Serine. 5,10-Methylenetetrahydrofolate + Glycine + H2O <=> Tetrahydrofolate + L-Serine (R00945, EC 2.1.2.1). Catalysed by glycine hydroxymethyltransferase: HBH39_04305.
Step 7: L-Serine + Glyoxylate <=> Hydroxypyruvate + Glycine (R00588, EC 2.6.1.45). Catalysed by alanine-glyoxylate transaminase / serine-glyoxylate transaminase / serine-pyruvate transaminase: HBH39_15950.
Step 8: Hydroxypyruvate => D-Glycerate. D-Glycerate + NAD+ <=> Hydroxypyruvate + NADH + H+ (R01388, EC 1.1.1.29). Catalysed by glycerate dehydrogenase: HBH39_03950.
Step 9: D-Glycerate => 3-Phospho-D-glycerate. Reaction R01514. No gene is listed for this step.
Step 10: From the product of step 7: Glycine => Ammonia. Reaction R01221 (gcvP, lpdA, gcvT, gcvH), as in step 4 of module M00621.

## C4-dicarboxylic acid cycle, phosphoenolpyruvate carboxykinase type (module M00170, partly present)
Step 1: Phosphoenolpyruvate => Oxaloacetate. Orthophosphate + Oxaloacetate <=> H2O + Phosphoenolpyruvate + CO2 (R00345, EC 4.1.1.31). Catalysed by phosphoenolpyruvate carboxylase: ppc (HBH39_00970).
Step 2: Oxaloacetate <=> L-Aspartate. Reaction R00355. No gene is listed for this step.
Step 3: L-Aspartate <=> Oxaloacetate. Reaction R00355. No gene is listed for this step.
Step 4: Oxaloacetate => Phosphoenolpyruvate. ATP + Oxaloacetate <=> ADP + Phosphoenolpyruvate + CO2 (R00341, EC 4.1.1.49). Catalysed by phosphoenolpyruvate carboxykinase (ATP): HBH39_00490.

## Further reactions
  3-Hydroxypropionyl-CoA => Propenoyl-CoA. 3-Hydroxypropionyl-CoA <=> Propenoyl-CoA + H2O (R03045, EC 4.2.1.17). Catalysed by 3-hydroxyacyl-CoA dehydrogenase / enoyl-CoA hydratase / 3-hydroxybutyryl-CoA epimerase: fadJ (HBH39_11405); 3-hydroxyacyl-CoA dehydrogenase / enoyl-CoA hydratase / 3-hydroxybutyryl-CoA epimerase / enoyl-CoA isomerase: fadB (HBH39_00065).
  Crotonoyl-CoA <=> (S)-3-Hydroxybutanoyl-CoA. (S)-3-Hydroxybutanoyl-CoA <=> Crotonoyl-CoA + H2O (R03026, EC 4.2.1.17). Catalysed by 3-hydroxyacyl-CoA dehydrogenase / enoyl-CoA hydratase / 3-hydroxybutyryl-CoA epimerase: fadJ; 3-hydroxyacyl-CoA dehydrogenase / enoyl-CoA hydratase / 3-hydroxybutyryl-CoA epimerase / enoyl-CoA isomerase: fadB.
  (S)-3-Hydroxybutanoyl-CoA <=> Acetoacetyl-CoA. (S)-3-Hydroxybutanoyl-CoA + NAD+ <=> Acetoacetyl-CoA + NADH + H+ (R01975, EC 1.1.1.35). Catalysed by 3-hydroxyacyl-CoA dehydrogenase / enoyl-CoA hydratase / 3-hydroxybutyryl-CoA epimerase: fadJ; 3-hydroxyacyl-CoA dehydrogenase / enoyl-CoA hydratase / 3-hydroxybutyryl-CoA epimerase / enoyl-CoA isomerase: fadB.
  Acetoacetyl-CoA <=> Acetyl-CoA. 2 Acetyl-CoA <=> CoA + Acetoacetyl-CoA (R00238, EC 2.3.1.16, 2.3.1.9). Catalysed by acetyl-CoA C-acetyltransferase: HBH39_08950, HBH39_10885.
  Pyruvate => Phosphoenolpyruvate. ATP + Pyruvate + H2O <=> AMP + Phosphoenolpyruvate + Orthophosphate (R00199, EC 2.7.9.2). Catalysed by pyruvate, water dikinase: ppsA (HBH39_10110).
  (S)-Malate <=> Pyruvate. (S)-Malate + NAD+ <=> Pyruvate + CO2 + NADH + H+ (R00214, EC 1.1.1.38). Catalysed by malate dehydrogenase (oxaloacetate-decarboxylating): HBH39_13840.
  Acetate => Acetyl-CoA. ATP + Acetate + CoA <=> AMP + Diphosphate + Acetyl-CoA (R00235, EC 6.2.1.1). Catalysed by acetyl-CoA synthetase: acs (HBH39_07335).
  Formate + Tetrahydrofolate => 10-Formyltetrahydrofolate. Tetrahydrofolate + Formate + ATP <=> ADP + Orthophosphate + 10-Formyltetrahydrofolate (R00943, EC 6.3.4.3). Catalysed by formate--tetrahydrofolate ligase: HBH39_11740.
  10-Formyltetrahydrofolate => 5,10-Methenyltetrahydrofolate. 5,10-Methenyltetrahydrofolate + H2O <=> 10-Formyltetrahydrofolate + H+ (R01655, EC 3.5.4.9). Catalysed by methylenetetrahydrofolate dehydrogenase (NADP+) / methenyltetrahydrofolate cyclohydrolase: folD (HBH39_06395).
  5,10-Methenyltetrahydrofolate => 5,10-Methylenetetrahydrofolate. 5,10-Methylenetetrahydrofolate + NADP+ <=> 5,10-Methenyltetrahydrofolate + NADPH (R01220, EC 1.5.1.5). Catalysed by methylenetetrahydrofolate dehydrogenase (NADP+) / methenyltetrahydrofolate cyclohydrolase: folD.
  5,10-Methylenetetrahydrofolate => 5-Methyltetrahydrofolate. 5-Methyltetrahydrofolate + NAD+ <=> 5,10-Methylenetetrahydrofolate + NADH + H+ (R07168, EC 1.5.1.54). Catalysed by methylenetetrahydrofolate reductase (NADH): metF (HBH39_15585).
  3-Oxopropanoate => Acetyl-CoA. 3-Oxopropanoate + CoA + NAD+ <=> Acetyl-CoA + CO2 + NADH + H+ (R00705, EC 1.2.1.18, 1.2.1.27). Catalysed by malonate-semialdehyde dehydrogenase (acetylating) / methylmalonate-semialdehyde dehydrogenase: HBH39_10880, HBH39_13085.
  3-Oxopropanoate => Acetyl-CoA. 3-Oxopropanoate + CoA + NADP+ <=> Acetyl-CoA + CO2 + NADPH + H+ (R00706, EC 1.2.1.18). Catalysed by malonate-semialdehyde dehydrogenase (acetylating) / methylmalonate-semialdehyde dehydrogenase: HBH39_10880, HBH39_13085.
  (S)-Malate <=> Pyruvate + CO2. (S)-Malate + NADP+ <=> Pyruvate + CO2 + NADPH + H+ (R00216, EC 1.1.1.40). Catalysed by malate dehydrogenase (oxaloacetate-decarboxylating)(NADP+): HBH39_01650.
  D-Ribose 5-phosphate <=> 5-Phospho-alpha-D-ribose 1-diphosphate. ATP + D-Ribose 5-phosphate <=> AMP + 5-Phospho-alpha-D-ribose 1-diphosphate (R01049, EC 2.7.6.1). Catalysed by ribose-phosphate pyrophosphokinase: HBH39_03700.
  Pyruvate => Acetyl-CoA. Pyruvate + CoA + NAD+ <=> Acetyl-CoA + CO2 + NADH + H+ (R00209, EC 1.2.1.104). Catalysed by pyruvate dehydrogenase E1 component: aceE (HBH39_01570); dihydrolipoyl dehydrogenase: lpdA; pyruvate dehydrogenase E2 component (dihydrolipoyllysine-residue acetyltransferase): aceF (HBH39_01575).
  Crotonoyl-CoA => Butanoyl-CoA. Butanoyl-CoA + NAD+ <=> Crotonoyl-CoA + NADH + H+ (R01171, EC 1.3.1.44). Catalysed by enoyl-[acyl-carrier protein] reductase / trans-2-enoyl-CoA reductase (NAD+): HBH39_06450.
  2-Oxoglutarate => Succinyl-CoA. 2-Oxoglutarate + CoA + NAD+ <=> Succinyl-CoA + CO2 + NADH + H+ (R08549, EC 1.2.1.105). Catalysed by 2-oxoglutarate dehydrogenase E1 component: sucA; dihydrolipoyl dehydrogenase: lpdA; 2-oxoglutarate dehydrogenase E2 component (dihydrolipoamide succinyltransferase): odhB.
  L-Serine => Ammonia + Pyruvate. L-Serine <=> Pyruvate + Ammonia (R00220, EC 4.3.1.17, 4.3.1.19). Catalysed by L-serine dehydratase: HBH39_09795; threonine dehydratase: ilvA (HBH39_15955).
  Formate => CO2. Formate + NAD+ <=> H+ + CO2 + NADH (R00519, EC 1.17.1.9). Catalysed by formate dehydrogenase major subunit: HBH39_00295, HBH39_00315, fdhF (HBH39_14915); formate dehydrogenase iron-sulfur subunit: HBH39_00300, HBH39_00320; formate dehydrogenase subunit gamma: HBH39_00305, HBH39_00325.
  D-Gluconic acid => 6-Phospho-D-gluconate. ATP + D-Gluconic acid <=> ADP + 6-Phospho-D-gluconate (R01737, EC 2.7.1.12). Catalysed by gluconokinase: HBH39_16365.
  Formaldehyde => Formate. S-Formylglutathione + H2O <=> Formate + Glutathione (R00527, EC 3.1.2.12). Catalysed by S-formylglutathione hydrolase: fghA (HBH39_17490).
  Formaldehyde => Formate. S-(Hydroxymethyl)glutathione + NAD+ <=> S-Formylglutathione + NADH + H+ (R06983, EC 1.1.1.284). Catalysed by S-(hydroxymethyl)glutathione dehydrogenase / alcohol dehydrogenase: HBH39_17495.

## Modules complete in this genome
  Serine biosynthesis, glycerate-3P => serine (M00020)
  Cysteine biosynthesis, serine => cysteine (M00021)
  Citrate cycle, first carbon oxidation, oxaloacetate => 2-oxoglutarate (M00010)
  Citrate cycle, second carbon oxidation, 2-oxoglutarate => oxaloacetate (M00011)
  Glyoxylate cycle (M00012)
  Glycolysis, core module involving three-carbon compounds (M00002)
  PRPP biosynthesis, ribose-5P => PRPP (M00005)
  Pentose phosphate pathway, oxidative phase, glucose-6P => ribulose-5P (M00006)
  Pentose phosphate pathway, non-oxidative phase, fructose-6P => ribose-5P (M00007)
  Entner-Doudoroff pathway, glucose-6P => glyceraldehyde-3P + pyruvate (M00008)
  Citrate cycle (TCA cycle, Krebs cycle) (M00009)
  Glycine cleavage system (M00621)
  Phosphate acetyltransferase-acetate kinase pathway, acetyl-CoA => acetate (M00579)
  CAM (Crassulacean acid metabolism), dark (M00168)
  Pyruvate oxidation, pyruvate => acetyl-CoA (M00307)
  Methylcitrate cycle (M00982)
